TCA cycle IV (2-oxoglutarate decarboxylase) in an organism or community that the file does not name
Subsystem of R_gnavus (DriesClose/Validation-PaRMMoSaHN), a genome-scale metabolic model of an organism or community that the file does not name. It holds 18 reactions and 5 genes.

- H2O + Acetyl-CoA + Oxaloacetate -> H+ + CoA + Citrate in the cytosol. acetyl-CoA:oxaloacetate C-acetyltransferase (thioester-hydrolysing) (EC 2.3.3.3, 2.3.3.16, 2.3.3.1, 4.1.3.7), encoded by BPNJPA_09110.
- Citrate <-> Isocitrate in the cytosol. citrate hydroxymutase (EC 4.2.1.3, 4.2.1.4), encoded by BPNJPA_03405.
- NADP + Isocitrate -> CO2 + 2-Oxoglutarate + NADPH in the cytosol. Isocitrate:NADP+ oxidoreductase (decarboxylating) (EC 1.1.1.42), encoded by BPNJPA_09100.
- H+ + 2-Oxoglutarate -> CO2 + 4-Oxobutanoate in the cytosol. 2-Oxoglutarate carboxy-lyase (EC 4.1.1.71), encoded by BPNJPA_04755 or BPNJPA_09125.
- H+ + 2-Oxoglutarate + Isochorismate -> CO2 + Pyruvate + SHCHC in the cytosol. menaquinone biosynthesis protein-related (EC 4.1.1.71), encoded by BPNJPA_04755 or BPNJPA_09125.
- NADP + Isocitrate <-> H+ + NADPH + Oxalosuccinate in the cytosol. Isocitrate:NADP+ oxidoreductase (decarboxylating) (EC 1.1.1.42), encoded by BPNJPA_09100.
- H+ + Oxalosuccinate -> CO2 + 2-Oxoglutarate in the cytosol. oxalosuccinate carboxy-lyase (2-oxoglutarate-forming) (EC 1.1.1.42), encoded by BPNJPA_09100.
- NADP + D-threo-Isocitric acid <-> H+ + NADPH + Oxalosuccinate in the cytosol. Isocitrate:NADP+ oxidoreductase (EC 1.1.1.42), encoded by BPNJPA_09100.
- NADP + D-erythro-Isocitric acid <-> H+ + NADPH + Oxalosuccinate in the cytosol. Isocitrate:NADP+ oxidoreductase (EC 1.1.1.42), encoded by BPNJPA_09100.
- Isocitrate <-> H2O + cis-Aconitate in the cytosol. isocitrate hydro-lyase (cis-aconitate-forming) (EC 4.2.1.3, 4.2.1.4), encoded by BPNJPA_03405.
- Citrate <-> H2O + cis-Aconitate in the cytosol. citrate hydro-lyase (cis-aconitate-forming) (EC 4.2.1.3, 4.2.1.4), encoded by BPNJPA_03405.
- D-threo-Isocitric acid <-> H2O + cis-Aconitate in the cytosol. isocitrate hydro-lyase (cis-aconitate-forming) (EC 4.2.1.3, 4.2.1.4), encoded by BPNJPA_03405.
- D-erythro-Isocitric acid <-> H2O + cis-Aconitate in the cytosol. isocitrate hydro-lyase (cis-aconitate-forming) (EC 4.2.1.3, 4.2.1.4), encoded by BPNJPA_03405.
- Citrate <-> D-threo-Isocitric acid in the cytosol. citrate hydroxymutase (EC 4.2.1.3, 4.2.1.4), encoded by BPNJPA_03405.
- NADP + D-threo-Isocitric acid -> CO2 + 2-Oxoglutarate + NADPH in the cytosol. Isocitrate:NADP+ oxidoreductase (decarboxylating) (EC 1.1.1.42), encoded by BPNJPA_09100.
- Citrate <-> D-erythro-Isocitric acid in the cytosol. citrate hydroxymutase (EC 4.2.1.3, 4.2.1.4), encoded by BPNJPA_03405.
- NADP + D-erythro-Isocitric acid -> CO2 + 2-Oxoglutarate + NADPH in the cytosol. Isocitrate:NADP+ oxidoreductase (decarboxylating) (EC 1.1.1.42), encoded by BPNJPA_09100.
- CO2 + Succinatesemialdehyde-thiamindiphosphateanion -> H+ + TPP + 2-Oxoglutarate in the cytosol. alpha-ketoglutarate decarboxylase (EC 4.1.1.71), encoded by BPNJPA_04755 or BPNJPA_09125.

Genes: BPNJPA_09100, BPNJPA_04755, BPNJPA_09125, BPNJPA_09110, BPNJPA_03405